One subsystem of AGORA2 Acinetobacter pittii ANC 3678, a genome-scale metabolic model of Acinetobacter pittii ANC 3678, version 2.01: 18 reactions and 8 genes.

- L-alanyl-L-aspartate + H2O ⇌ L-alanine + L-aspartate in the cytosol. Hydrolysis of L-alanyl-L-aspartate (EC 3.4.11.23), encoded by (WP_002121088.1 or WP_005068204.1 or F930_RS14920 or F930_RS12920) or F930_RS06465 or (F930_RS12475 or F930_RS14140) or F930_RS13185.
- L-alanyl-L-glutamine + H2O ⇌ L-alanine + L-glutamine in the cytosol. Hydrolysis of L-alanyl-L-glutamine (EC 3.4.11.23), encoded by (F930_RS12920 or F930_RS14920 or WP_002121088.1 or WP_005068204.1) or F930_RS06465 or (F930_RS12475 or F930_RS14140) or F930_RS13185.
- L-alanyl-L-glutamate + H2O ⇌ L-alanine + L-glutamate in the cytosol. Hydrolysis of L-alanyl-L-glutamate (EC 3.4.11.23), encoded by (WP_005068204.1 or WP_002121088.1 or F930_RS14920 or F930_RS12920) or F930_RS06465 or (F930_RS14140 or F930_RS12475) or F930_RS13185.
- L-alanylglycine + H2O ⇌ L-alanine + Glycine in the cytosol. Hydrolysis of L-alanylglycine (EC 3.4.11.23), encoded by (WP_005068204.1 or WP_002121088.1 or F930_RS12920 or F930_RS14920) or F930_RS06465 or (F930_RS12475 or F930_RS14140) or F930_RS13185.
- L-alanyl-L-histidine + H2O ⇌ L-alanine + L-histidine in the cytosol. Hydrolysis of L-alanyl-L-histidine (EC 3.4.11.23), encoded by (F930_RS14920 or F930_RS12920 or WP_005068204.1 or WP_002121088.1) or F930_RS06465 or (F930_RS12475 or F930_RS14140) or F930_RS13185.
- L-alanyl-L-leucine + H2O ⇌ L-alanine + L-leucine in the cytosol. Hydrolysis of L-alanyl-L-leucine (EC 3.4.11.23), encoded by (F930_RS12920 or F930_RS14920 or WP_002121088.1 or WP_005068204.1) or F930_RS06465 or (F930_RS12475 or F930_RS14140) or F930_RS13185.
- L-alanyl-L-threonine + H2O ⇌ L-alanine + L-threonine in the cytosol. Hydrolysis of L-alanyl-L-threonine (EC 3.4.11.23), encoded by (F930_RS14920 or F930_RS12920 or WP_002121088.1 or WP_005068204.1) or F930_RS06465 or (F930_RS12475 or F930_RS14140) or F930_RS13185.
- H2O + L-methionyl-L-alanine ⇌ L-alanine + L-methionine in the cytosol. Hydrolysis of L-methionyl-L-alanine (EC 3.4.11.23), encoded by (F930_RS12920 or F930_RS14920 or WP_002121088.1 or WP_005068204.1) or F930_RS06465 or (F930_RS12475 or F930_RS14140) or F930_RS13185.
- Glycyl-L-methionine + H2O ⇌ Glycine + L-methionine in the cytosol. Hydrolysis of Glycyl-L-methionine (EC 3.4.11.23), encoded by (WP_005068204.1 or WP_002121088.1 or F930_RS12920 or F930_RS14920) or F930_RS06465 or (F930_RS12475 or F930_RS14140) or F930_RS13185.
- Glycyl-L-asparagine + H2O ⇌ L-asparagine + Glycine in the cytosol. Hydrolysis of Glycyl-L-asparagine (EC 3.4.11.23), encoded by (F930_RS14920 or F930_RS12920 or WP_005068204.1 or WP_002121088.1) or F930_RS06465 or (F930_RS14140 or F930_RS12475) or F930_RS13185.
- Glycyl-L-aspartate + H2O ⇌ L-aspartate + Glycine in the cytosol. Hydrolysis of Glycyl-L-aspartate (EC 3.4.11.23), encoded by (WP_005068204.1 or WP_002121088.1 or F930_RS14920 or F930_RS12920) or F930_RS06465 or (F930_RS12475 or F930_RS14140) or F930_RS13185.
- Glycyl-L-glutamine + H2O ⇌ L-glutamine + Glycine in the cytosol. Hydrolysis of Glycyl-L-glutamine (EC 3.4.11.23), encoded by (F930_RS12920 or F930_RS14920 or WP_002121088.1 or WP_005068204.1) or F930_RS06465 or (F930_RS14140 or F930_RS12475) or F930_RS13185.
- Glycyl-L-glutamate + H2O ⇌ L-glutamate + Glycine in the cytosol. Hydrolysis of Glycyl-L-glutamate (EC 3.4.11.23), encoded by (WP_002121088.1 or WP_005068204.1 or F930_RS12920 or F930_RS14920) or F930_RS06465 or (F930_RS14140 or F930_RS12475) or F930_RS13185.
- Glycylleucine + H2O ⇌ Glycine + L-leucine in the cytosol. Hydrolysis of Glycylleucine (EC 3.4.11.2), encoded by (WP_005068204.1 or WP_002121088.1 or F930_RS14920 or F930_RS12920) or F930_RS06465 or (F930_RS12475 or F930_RS14140) or F930_RS13185.
- Glycylphenylalanine + H2O ⇌ Glycine + L-phenylalanine in the cytosol. Hydrolysis of Glycylphenylalanine (EC 3.4.11.2), encoded by (WP_005068204.1 or WP_002121088.1 or F930_RS12920 or F930_RS14920) or F930_RS06465 or (F930_RS12475 or F930_RS14140) or F930_RS13185.
- Glycylproline + H2O ⇌ Glycine + L-proline in the cytosol. Hydrolysis of Prolylglycine (EC 3.4.13.18), encoded by (WP_005068204.1 or WP_002121088.1 or F930_RS14920 or F930_RS12920) or F930_RS06465 or (F930_RS14140 or F930_RS12475) or F930_RS13185.
- Glycyl-L-tyrosine + H2O ⇌ Glycine + L-tyrosine in the cytosol. Hydrolysis of Glycyl-L-tyrosine (EC 3.4.11.23), encoded by (WP_005068204.1 or WP_002121088.1 or F930_RS14920 or F930_RS12920) or F930_RS06465 or (F930_RS14140 or F930_RS12475) or F930_RS13185.
- Gly-Cys + H2O → L-cysteine + Glycine in the cytosol. Gly-Cys aminopeptidase, encoded by (F930_RS12920 or F930_RS14920 or WP_005068204.1 or WP_002121088.1) or F930_RS06465 or (F930_RS14140 or F930_RS12475) or F930_RS13185.

Genes: WP_002121088.1, WP_005068204.1, F930_RS14920, F930_RS12920, F930_RS06465, F930_RS12475, F930_RS14140, F930_RS13185

Subsystem: Peptide metabolism